META-1 (Salb-GEM): L-histidine degradation I
Organism: Streptomyces albus J1074
3 reactions and 3 genes.

1. histidase, EC 4.3.1.3
   L-histidine → ammonium + urocanate  (system)
   Genes: AGI90364.1

2. urocanase, EC 4.2.1.49
   urocanate + H2O → 4-imidazolone-5-propanoate  (system)
   Genes: AGI88988.1

3. imidazolone-5-propionate hydrolase;imidazole propionase;imidazolonepropionase, EC 3.5.2.7
   4-imidazolone-5-propanoate + H2O → N-formimino-L-glutamate  (system)
   Genes: AGI88346.1
   Evidence: PMID 16990261

Genes: AGI88346.1, AGI90364.1, AGI88988.1